# Cardiolipin Biosynthesis CL(14:0/20:2(11Z,14Z)/18:2(9Z,12Z)/18:2(9Z,12Z)) (SMP0631503)

Organism: Rattus norvegicus
Category: Metabolite Pathway / Metabolic
Propagated by homology from SMP0201737

## Description
Cardiolipin (CL) is an important component of the inner mitochondrial membrane where it constitutes about 20% of the total lipid composition. It is essential for the optimal function of numerous enzymes that are involved in mitochondrial energy metabolism (Wikipedia). Cardiolipin biosynthesis occurs mainly in the mitochondria, but there also exists an alternative synthesis route for CDP-diacylglycerol that takes place in the endoplasmic reticulum. This second route may supplement this pathway. All membrane-localized enzymes are coloured dark green in the image. First, dihydroxyacetone phosphate (or glycerone phosphate) from glycolysis is used by the cytosolic enzyme glycerol-3-phosphate dehydrogenase [NAD(+)] to synthesize sn-glycerol 3-phosphate. Second, the mitochondrial outer membrane enzyme glycerol-3-phosphate acyltransferase esterifies an acyl-group to the sn-1 position of sn-glycerol 3-phosphate to form 1-acyl-sn-glycerol 3-phosphate (lysophosphatidic acid or LPA). Third, the enzyme 1-acyl-sn-glycerol-3-phosphate acyltransferase converts LPA into phosphatidic acid (PA or 1,2-diacyl-sn-glycerol 3-phosphate) by esterifying an acyl-group to the sn-2 position of the glycerol backbone. PA is then transferred to the inner mitochondrial membrane to continue cardiolipin synthesis. Fourth, magnesium-dependent phosphatidate cytidylyltransferase catalyzes the conversion of PA into CDP-diacylglycerol. Fifth, CDP-diacylglycerol--glycerol-3-phosphate 3-phosphatidyltransferase synthesizes phosphatidylglycerophosphate (PGP). Sixth, phosphatidylglycerophosphatase and protein-tyrosine phosphatase dephosphorylates PGP to form phosphatidylglycerol (PG). Last, cardiolipin synthase catalyzes the synthesis of cardiolipin by transferring a phosphatidyl group from a second CDP-diacylglycerol to PG. It requires a divalent metal cation cofactor.

## References
PMID 15057822, PMID 22673903, PMID 15489334, PMID 15632090